Phosphatidylethanolamine Biosynthesis PE(20:0/18:3(6Z,9Z,12Z)) (SMP0131441, PW133109)

Organism: Mus musculus
Category: Metabolite Pathway / Metabolic
Propagated by homology from PW016284

Summary
Phosphatidylethanolamines (PE) are a class of phospholipids that incorporate a phosphoric acid headgroup into a diacylglycerol backbone. They are the second most abundant phospholipid in eukaryotic cell membranes, and contrary to phosphatidylcholine, it is concentrated with phosphatidylserine in the cell membrane's inner leaflet. In Homo sapiens, there exist two phosphatidylethanolamine biosynthesis pathways. In the visualization, all enzymes that are dark green in colour are membrane-localized. The first pathway synthesizes phosphatidylethanolamine from ethanolamine via the Kennedy pathway. First, the cytosol-localized enzyme choline/ethanolamine kinase catalyzes the conversion of choline into phosphocholine. Second, choline-phosphate cytidylyltransferase, localized to the endoplasmic reticulum membrane, catalyzes the conversion of phosphocholine to CDP-choline. Last, choline/ethanolaminephosphotransferase catalyzes phosphatidylcholine biosynthesis from CDP-choline. It requires either magnesium or manganese ions as cofactors. Phosphatidylethanolamine is also synthesized from phosphatidylserine at the mitochondrial inner membrane by phosphatidylserine decarboxylase. Phosphatidylserine, itself, is synthesized using a base-exchange reaction with phosphatidylcholine. This reaction is catalyzed by phosphatidylserine synthase which is located in the endoplasmic reticulum membrane.

Proteins
Ethanolamine-phosphate cytidylyltransferase (Pcyt2, Q922E4)

Metabolites
Adenosine diphosphate; Adenosine triphosphate; Carbon dioxide; CDP-ethanolamine; Choline; Cytidine monophosphate; Cytidine triphosphate; DG(20:0/18:3(6Z,9Z,12Z)/0:0); Ethanolamine; Hydrogen Ion; L-Serine; O-Phosphoethanolamine; PC(20:0/18:3(6Z,9Z,12Z)); PE(20:0/18:3(6Z,9Z,12Z)); Phosphatidylcholine; PS(20:0/18:3(6Z,9Z,12Z)); Pyrophosphate

Reactions among these elements
1. Ethanolamine + Adenosine triphosphate => O-Phosphoethanolamine + Adenosine diphosphate + Hydrogen Ion; catalysed by Choline/ethanolamine kinase (Chka)
2. Cytidine triphosphate + O-Phosphoethanolamine => Pyrophosphate + CDP-ethanolamine; catalysed by Ethanolamine-phosphate cytidylyltransferase (Pcyt2)
3. CDP-ethanolamine + DG(20:0/18:3(6Z,9Z,12Z)/0:0) => Cytidine monophosphate + PE(20:0/18:3(6Z,9Z,12Z)); catalysed by Choline/ethanolaminephosphotransferase
4. PC(20:0/18:3(6Z,9Z,12Z)) + L-Serine => Choline + PS(20:0/18:3(6Z,9Z,12Z)); catalysed by Phosphatidylserine synthase
5. PS(20:0/18:3(6Z,9Z,12Z)) => PE(20:0/18:3(6Z,9Z,12Z)) + Carbon dioxide; catalysed by Phosphatidylserine decarboxylase

References
PMID 9714798, PMID 10706593, PMID 19468303, PMID 15489334, PMID 21183079, PMID 9516423